Propanoate metabolism - Cutibacterium acnes hdn-1
KEGG pathway pacn00640
Organism: Cutibacterium acnes hdn-1 (Prokaryotes > Bacteria > Actinomycetota > Cutibacterium)
Derived from the reference map by orthology, which does not show that the pathway is active here.
Only part of this genome's gene assignments is listed here.
Class: Metabolism > Carbohydrate metabolism

[Propanoyl-CoA metabolism, propanoyl-CoA => succinyl-CoA (module M00741, partly present)]
1. Propanoyl-CoA => (S)-Methylmalonyl-CoA. ATP + Propanoyl-CoA + HCO3- <=> ADP + Orthophosphate + (S)-Methylmalonyl-CoA (R01859, EC 6.4.1.3). Catalysed by acetyl-CoA/propionyl-CoA/long-chain acyl-CoA carboxylase, biotin carboxylase, biotin carboxyl carrier protein: TIA1EST1_08485; propionyl-CoA/long-chain acyl-CoA carboxylase carboxyl transferase subunit: TIA1EST1_08430.
2. (S)-Methylmalonyl-CoA <=> (R)-Methylmalonyl-CoA. (R)-Methylmalonyl-CoA <=> (S)-Methylmalonyl-CoA (R02765, EC 5.1.99.1). Catalysed by methylmalonyl-CoA/ethylmalonyl-CoA epimerase: TIA1EST1_05440.
3. (R)-Methylmalonyl-CoA <=> Succinyl-CoA (R00833, EC 5.4.99.2). Catalysed by methylmalonyl-CoA mutase: TIA1EST1_03030, TIA1EST1_03035.

[Further reactions]
(Z)-But-2-ene-1,2,3-tricarboxylate <=> (2S,3R)-3-Hydroxybutane-1,2,3-tricarboxylate. (2S,3R)-3-Hydroxybutane-1,2,3-tricarboxylate <=> (Z)-But-2-ene-1,2,3-tricarboxylate + H2O (R04425, EC 4.2.1.99). Catalysed by aconitate hydratase A / 2-methylisocitrate dehydratase: TIA1EST1_05210.
Thiamin diphosphate + 2-Oxobutanoate => 2-(alpha-Hydroxypropyl)thiamine diphosphate. 2-Oxobutanoate + Thiamin diphosphate <=> 2-(alpha-Hydroxypropyl)thiamine diphosphate + CO2 (R10996, EC 1.2.4.4). Catalysed by 2-oxoisovalerate dehydrogenase E1 component subunit alpha: TIA1EST1_10250; 2-oxoisovalerate dehydrogenase E1 component subunit beta: TIA1EST1_10245.
2-(alpha-Hydroxypropyl)thiamine diphosphate + Enzyme N6-(lipoyl)lysine <=> Enzyme N6-(S-propyldihydrolipoyl)lysine + Thiamin diphosphate (R10997, EC 1.2.4.4). Catalysed by 2-oxoisovalerate dehydrogenase E1 component subunit alpha: TIA1EST1_10250; 2-oxoisovalerate dehydrogenase E1 component subunit beta: TIA1EST1_10245.
Enzyme N6-(S-propyldihydrolipoyl)lysine => Enzyme N6-(dihydrolipoyl)lysine + Propanoyl-CoA. Propanoyl-CoA + Enzyme N6-(dihydrolipoyl)lysine <=> CoA + Enzyme N6-(S-propyldihydrolipoyl)lysine (R10998, EC 2.3.1.168). Catalysed by 2-oxoisovalerate dehydrogenase E2 component (dihydrolipoyl transacylase): TIA1EST1_10240.
Enzyme N6-(dihydrolipoyl)lysine => Enzyme N6-(lipoyl)lysine. Enzyme N6-(dihydrolipoyl)lysine + NAD+ <=> Enzyme N6-(lipoyl)lysine + NADH + H+ (R07618, EC 1.8.1.4). Catalysed by dihydrolipoyl dehydrogenase: TIA1EST1_06065.
Acetyl-CoA => Malonyl-CoA. ATP + Acetyl-CoA + HCO3- <=> ADP + Orthophosphate + Malonyl-CoA (R00742, EC 6.4.1.2). Catalysed by acetyl-CoA/propionyl-CoA/long-chain acyl-CoA carboxylase, biotin carboxylase, biotin carboxyl carrier protein: TIA1EST1_08485.
Malonyl-CoA <=> Acetyl-CoA. Malonyl-CoA + Pyruvate <=> Acetyl-CoA + Oxaloacetate (R00353, EC 2.1.3.1). Catalysed by methylmalonyl-CoA carboxyltransferase 5S subunit: TIA1EST1_09910; methylmalonyl-CoA carboxyltransferase 12S subunit: TIA1EST1_09900, TIA1EST1_09905; methylmalonyl-CoA carboxyltransferase 1.3S subunit: TIA1EST1_09895.
(S)-Methylmalonyl-CoA <=> Propanoyl-CoA. (S)-Methylmalonyl-CoA + Pyruvate <=> Propanoyl-CoA + Oxaloacetate (R00930, EC 2.1.3.1). Catalysed by methylmalonyl-CoA carboxyltransferase 5S subunit: TIA1EST1_09910.
Succinate <=> Succinyl-CoA. ATP + Succinate + CoA <=> ADP + Orthophosphate + Succinyl-CoA (R00405, EC 6.2.1.5). Catalysed by succinyl-CoA synthetase alpha subunit: TIA1EST1_08660; succinyl-CoA synthetase beta subunit: TIA1EST1_08665.
2-Hydroxybutanoic acid <=> 2-Oxobutanoate. 2-Hydroxybutanoic acid + NAD+ <=> 2-Oxobutanoate + NADH + H+ (R01000, EC 1.1.1.27). Catalysed by L-lactate dehydrogenase: TIA1EST1_00060, TIA1EST1_04360, TIA1EST1_09625.
